AGORA2 Acinetobacter baumannii NIPH 335: Lysine metabolism
Organism: Acinetobacter baumannii NIPH 335
10 reactions and 14 genes.

1. 4-hydroxy-tetrahydrodipicolinate synthase
   L-Aspartate 4-semialdehyde + Pyruvate ⇌ 4-hydroxy-tetrahydrodipicolinate + H2O + H+  (cytosol)
   Genes: 1217633.3.60.peg

2. 4-hydroxy-tetrahydrodipicolinate reductase
   4-hydroxy-tetrahydrodipicolinate + H+ + NADH ⇌ H2O + NAD+ + 2,3,4,5-Tetrahydrodipicolinate  (cytosol)
   Genes: 1217633.3.38.peg

3. tetrahydrodipicolinate succinylase, EC 2.3.1.117
   H2O + Succinyl-CoA + 2,3,4,5-Tetrahydrodipicolinate → CoA + N-Succinyl-2-L-amino-6-oxoheptanedioate  (cytosol)
   Genes: 1217633.3.907.peg

4. succinyldiaminopimelate transaminase, EC 2.6.1.17
   2-Oxoglutarate + N-Succinyl-LL-2,6-diaminoheptanedioate ⇌ L-glutamate + N-Succinyl-2-L-amino-6-oxoheptanedioate  (cytosol)
   Genes: 1217633.3.2058_9.peg

5. Acetyl-L,L-diaminopimelate aminotransferase, EC 2.6.1.-
   2-Oxoglutarate + N6-Acetyl-LL-2,6-diaminoheptanedioate ⇌ N Acetyl L 2 amino 6 oxopimelate + L-glutamate  (cytosol)
   Genes: 1217633.3.3053.peg or 1217633.3.3054.peg or 1217633.3.891.peg

6. N-acetyl-L,L-diaminopimelate deacetylase, EC 3.5.1.47
   H2O + N6-Acetyl-LL-2,6-diaminoheptanedioate ⇌ LL-2,6-Diaminoheptanedioate + Acetate  (cytosol)
   Genes: 1217633.3.846_17.peg

7. diaminopimelate epimerase, EC 5.1.1.7
   LL-2,6-Diaminoheptanedioate ⇌ meso-2,6-Diaminoheptanedioate  (cytosol)
   Genes: F920_RS08845

8. diaminopimelate decarboxylase, EC 4.1.1.20
   meso-2,6-Diaminoheptanedioate + H+ → CO2 + L-lysine  (cytosol)
   Genes: 1217633.3.2126_22.peg or 1217633.3.2919_22.peg or 1217633.3.639_21.peg

9. Lysine 2,3-aminomutase (EC 5.4.3.2)
   L-lysine ⇌ (3S)-3,6-Diaminohexanoate  (cytosol)
   Genes: F920_RS10155

10. succinyl-diaminopimelate desuccinylase, EC 3.5.1.18
   H2O + N-Succinyl-LL-2,6-diaminoheptanedioate → LL-2,6-Diaminoheptanedioate + Succinate  (cytosol)
   Genes: 1217633.3.668.peg